One subsystem of AGORA2 Bacteroidetes oral taxon 274 str F0058, a genome-scale metabolic model of Bacteroidetes oral taxon 274 str F0058, version 2.01: 101 reactions and 96 genes.

- ATP + H2O => ADP + H+ + phosphate in the cytosol. Demand for ATP, Cytosolic, no gene assigned.
- => DNA replication in the cytosol. DNA replication, encoded by HMPREF0156_RS02355 and (HMPREF0156_RS01455 or HMPREF0156_RS07265) and HMPREF0156_RS09360 and HMPREF0156_RS00325 and unknown gene and HMPREF0156_RS04415 and unknown genes and HMPREF0156_RS04985 and HMPREF0156_RS04670 and HMPREF0156_RS08735 and HMPREF0156_RS06720 and unknown genes and HMPREF0156_RS01700 and HMPREF0156_RS08175 and HMPREF0156_RS09465 and HMPREF0156_RS00425 and HMPREF0156_RS06515 and HMPREF0156_RS06820 and unknown genes and HMPREF0156_RS08130.
- => Protein biosynthesis in the cytosol. Protein biosynthesis, encoded by HMPREF0156_RS05475 and HMPREF0156_RS03190 and HMPREF0156_RS08160 and HMPREF0156_RS01705 and HMPREF0156_RS05930 and HMPREF0156_RS09005 and HMPREF0156_RS09060 and HMPREF0156_RS06405 and unknown gene and HMPREF0156_RS08220 and HMPREF0156_RS08360 and HMPREF0156_RS02340 and HMPREF0156_RS07900 and HMPREF0156_RS03480 and HMPREF0156_RS08740 and HMPREF0156_RS08165 and HMPREF0156_RS01550 and unknown gene and HMPREF0156_RS06910 and HMPREF0156_RS08200 and HMPREF0156_RS03170 and HMPREF0156_RS03180 and unknown gene and HMPREF0156_RS01465 and HMPREF0156_RS03155 and HMPREF0156_RS05875 and HMPREF0156_RS07895 and HMPREF0156_RS03175 and HMPREF0156_RS08365 and HMPREF0156_RS01130 and HMPREF0156_RS09030 and unknown gene and HMPREF0156_RS09020 and HMPREF0156_RS02565 and unknown gene and HMPREF0156_RS10100 and HMPREF0156_RS02945 and HMPREF0156_RS03890 and HMPREF0156_RS00395 and HMPREF0156_RS00415 and HMPREF0156_RS09065 and HMPREF0156_RS09010 and HMPREF0156_RS03185 and HMPREF0156_RS08510 and HMPREF0156_RS09055 and HMPREF0156_RS09025 and HMPREF0156_RS07905 and HMPREF0156_RS07910 and HMPREF0156_RS08240 and (HMPREF0156_RS07855 or HMPREF0156_RS04825) and HMPREF0156_RS04870 and HMPREF0156_RS09000 and unknown gene and HMPREF0156_RS02005 and HMPREF0156_RS05555 and HMPREF0156_RS05925 and HMPREF0156_RS09430 and HMPREF0156_RS09040 and HMPREF0156_RS09035 and HMPREF0156_RS08205 and HMPREF0156_RS03895 and HMPREF0156_RS03865 and HMPREF0156_RS02010 and HMPREF0156_RS09015 and HMPREF0156_RS10020 and HMPREF0156_RS04295 and HMPREF0156_RS04300 and HMPREF0156_RS03885 and HMPREF0156_RS03165 and HMPREF0156_RS09050 and HMPREF0156_RS03745 and HMPREF0156_RS04955 and HMPREF0156_RS09045 and HMPREF0156_RS04305 and HMPREF0156_RS07890 and HMPREF0156_RS04565 and HMPREF0156_RS02935.
- => RNA transcription in the cytosol. RNA transcription, encoded by unknown gene and HMPREF0156_RS06370 and unknown gene and HMPREF0156_RS08440 and HMPREF0156_RS08835 and unknown genes and HMPREF0156_RS01760 and HMPREF0156_RS03160 and HMPREF0156_RS01525 and unknown gene and HMPREF0156_RS04280.
Boundary reactions, cytosol, leaves the system: 4-Hydroxy-benzyl alcohol; 5-deoxyribose; L-homocysteine.
Boundary reactions, cytosol, both ways: 4,5-dihydroxy-2,3-pentanedione; Produced biomass.
Boundary reactions, extracellular space, both ways: 1,2-Diacyl-sn-glycerol (dioctadecanoyl, n-C18:0); meso-2,6-Diaminoheptanedioate; 4-Aminobutanoate; 4-hydroxybenzoate; Acetate; Adenine; Adenosine; Adenosylcobalamin; L-alanine; L-alanyl-L-aspartate; L-alanyl-L-glutamine; L-alanyl-L-glutamate; L-alanylglycine; L-alanyl-L-histidine; L-alanyl-L-leucine; L-alanyl-L-threonine; D-Arabinose; L-arginine; Butyrate; calcium(2+); Cob(I)alamin; Cob(II)alamin; Cadmium; L-cysteinylglycine; Chloride; Carbon dioxide; Co2+; chromate; Cu2+; Cytidine; 2-deoxyadenosine; Deoxycytidine; Deoxyguanosine; Deoxyinosine; Deoxyuridine; Fe2+; Fe3+; Folate; Glycyl-L-asparagine; Glycyl-L-aspartate; Glycerol; Gly-Cys; Glycyl-L-glutamine; Glycyl-L-glutamate; Glycylleucine; Glycyl-L-methionine; Glycylphenylalanine; Glycylproline; Glycyl-L-tyrosine; Guanosine; proton; Water; Hg2+; L-histidine; L-isoleucine; Indole; Inosine; potassium; L-lactate; L-leucine; L-lysine; L-methionine; L-methionyl-L-alanine; magnesium; Mn2+; Menaquinone 7; Nicotinate; Ammonium; O2; Lead; L-phenylalanine; Protoheme; hydrogenphosphate; (R)-Pantothenate; Diphosphate; L-proline; Putrescine; Riboflavin; L-serine; Siroheme; sulfate; Spermidine; Succinate; Thiamin; L-threonine; Thymidine; L-tryptophan; tetradecanoate (n-C14:0); L-tyrosine; Uridine; L-valine; Zinc.

Genes: HMPREF0156_RS02355, HMPREF0156_RS01455, HMPREF0156_RS07265, HMPREF0156_RS09360, HMPREF0156_RS00325, HMPREF0156_RS04415, HMPREF0156_RS04985, HMPREF0156_RS04670, HMPREF0156_RS08735, HMPREF0156_RS06720, HMPREF0156_RS01700, HMPREF0156_RS08175, HMPREF0156_RS09465, HMPREF0156_RS00425, HMPREF0156_RS06515, HMPREF0156_RS06820, HMPREF0156_RS08130, HMPREF0156_RS05475, HMPREF0156_RS03190, HMPREF0156_RS08160, HMPREF0156_RS01705, HMPREF0156_RS05930, HMPREF0156_RS09005, HMPREF0156_RS09060, HMPREF0156_RS06405, HMPREF0156_RS08220, HMPREF0156_RS08360, HMPREF0156_RS02340, HMPREF0156_RS07900, HMPREF0156_RS03480, HMPREF0156_RS08740, HMPREF0156_RS08165, HMPREF0156_RS01550, HMPREF0156_RS06910, HMPREF0156_RS08200, HMPREF0156_RS03170, HMPREF0156_RS03180, HMPREF0156_RS01465, HMPREF0156_RS03155, HMPREF0156_RS05875, HMPREF0156_RS07895, HMPREF0156_RS03175, HMPREF0156_RS08365, HMPREF0156_RS01130, HMPREF0156_RS09030, HMPREF0156_RS09020, HMPREF0156_RS02565, HMPREF0156_RS10100, HMPREF0156_RS02945, HMPREF0156_RS03890, HMPREF0156_RS00395, HMPREF0156_RS00415, HMPREF0156_RS09065, HMPREF0156_RS09010, HMPREF0156_RS03185, HMPREF0156_RS08510, HMPREF0156_RS09055, HMPREF0156_RS09025, HMPREF0156_RS07905, HMPREF0156_RS07910, HMPREF0156_RS08240, HMPREF0156_RS07855, HMPREF0156_RS04825, HMPREF0156_RS04870, HMPREF0156_RS09000, HMPREF0156_RS02005, HMPREF0156_RS05555, HMPREF0156_RS05925, HMPREF0156_RS09430, HMPREF0156_RS09040, HMPREF0156_RS09035, HMPREF0156_RS08205, HMPREF0156_RS03895, HMPREF0156_RS03865, HMPREF0156_RS02010, HMPREF0156_RS09015, HMPREF0156_RS10020, HMPREF0156_RS04295, HMPREF0156_RS04300, HMPREF0156_RS03885, HMPREF0156_RS03165, HMPREF0156_RS09050, HMPREF0156_RS03745, HMPREF0156_RS04955, HMPREF0156_RS09045, HMPREF0156_RS04305, HMPREF0156_RS07890, HMPREF0156_RS04565, HMPREF0156_RS02935, HMPREF0156_RS06370, HMPREF0156_RS08440, HMPREF0156_RS08835, HMPREF0156_RS01760, HMPREF0156_RS03160, HMPREF0156_RS01525, HMPREF0156_RS04280

Subsystem: Exchange/demand reaction